# Biotin metabolism - Salmonella enterica subsp. enterica serovar Enteritidis EC20090135
KEGG pathway sena00780
Organism: Salmonella enterica subsp. enterica serovar Enteritidis EC20090135 (Prokaryotes > Bacteria > Enterobacteria > Salmonella)
The steps and any description are KEGG's general ones. This genome's genes are matched to them by orthology.
Class: Metabolism > Metabolism of cofactors and vitamins

Biotin (vitamin H or vitamin B7) is the essential cofactor of biotin-dependent carboxylases, such as pyruvate carboxylase and acetyl-CoA carboxylase. Mammals cannot synthesize biotin, while in bacteria, fungi, and plants it is synthesized from pimelate thioester through different pathways. In E. coli and many organisms, pimelate thioester is derived from malonyl-ACP. The pathway starts with the methylation to malonyl-ACP methyl ester, followed by the fatty acid chain elongation cycle to form pimeloyl-ACP methyl ester, which is then demethylated to form pimeloyl-ACP. Pimeloyl-ACP is converted to biotin through the final four steps in the biotin bicyclic ring assembly, which are conserved among biotin-producing organisms. In B. subtilis, biotin is derived from pimeloyl-ACP formed by oxidative cleavage of long-chain acyl-ACPs. Some bacteria synthesize biotin from pimeloyl-CoA derived from pimelate. Biotin is covalently attached to biotin-dependent carboxylase by biotin protein ligase, also known as holocarboxylase synthase in mammals, to form an active holocarboxylase. After degradation of the biotinylated carboxylase into biocytin, it is further degraded by biotinidase to release free biotin, which is recycled in holocarboxylase synthesis. Biotin is catabolized by beta-oxidation of the valeric acid side chain or oxidation of sulfur in the heterocyclic ring.

## Pimeloyl-ACP biosynthesis, BioC-BioH pathway, malonyl-ACP => pimeloyl-ACP (module M00572, complete in this genome)
Step 1: Malonyl-[acyl-carrier protein] => Malonyl-[acp] methyl ester. S-Adenosyl-L-methionine + Malonyl-[acyl-carrier protein] <=> S-Adenosyl-L-homocysteine + Malonyl-[acp] methyl ester (R09543, EC 2.1.1.197). Catalysed by malonyl-CoA O-methyltransferase: AU38_03855.
Step 2: Malonyl-[acp] methyl ester => 3-Ketoglutaryl-[acp] methyl ester. Malonyl-[acp] methyl ester + Malonyl-[acyl-carrier protein] <=> 3-Ketoglutaryl-[acp] methyl ester + CO2 + Acyl-carrier protein (R10115, EC 2.3.1.179, 2.3.1.41). Catalysed by 3-oxoacyl-[acyl-carrier-protein] synthase I: AU38_11940; 3-oxoacyl-[acyl-carrier-protein] synthase II: AU38_09585.
Step 3: 3-Ketoglutaryl-[acp] methyl ester => 3-Hydroxyglutaryl-[acp] methyl ester. 3-Ketoglutaryl-[acp] methyl ester + NADPH + H+ <=> 3-Hydroxyglutaryl-[acp] methyl ester + NADP+ (R10116, EC 1.1.1.100). Catalysed by 3-oxoacyl-[acyl-carrier protein] reductase: fabG (AU38_09595).
Step 4: 3-Hydroxyglutaryl-[acp] methyl ester => Enoylglutaryl-[acp] methyl ester. 3-Hydroxyglutaryl-[acp] methyl ester <=> Enoylglutaryl-[acp] methyl ester + H2O (R10117, EC 4.2.1.59). Catalysed by 3-hydroxyacyl-[acyl-carrier-protein] dehydratase: AU38_01160.
Step 5: Enoylglutaryl-[acp] methyl ester => Glutaryl-[acp] methyl ester. Enoylglutaryl-[acp] methyl ester + NADPH + H+ <=> Glutaryl-[acp] methyl ester + NADP+ (R10118, EC 1.3.1.10). Catalysed by enoyl-[acyl-carrier protein] reductase I: AU38_06870.
Step 6: Glutaryl-[acp] methyl ester => 3-Ketopimeloyl-[acp] methyl ester. Glutaryl-[acp] methyl ester + Malonyl-[acyl-carrier protein] <=> 3-Ketopimeloyl-[acp] methyl ester + CO2 + Acyl-carrier protein (R10119, EC 2.3.1.179, 2.3.1.41). Catalysed by 3-oxoacyl-[acyl-carrier-protein] synthase I: AU38_11940; 3-oxoacyl-[acyl-carrier-protein] synthase II: AU38_09585.
Step 7: 3-Ketopimeloyl-[acp] methyl ester => 3-Hydroxypimeloyl-[acp] methyl ester. 3-Ketopimeloyl-[acp] methyl ester + NADPH + H+ <=> 3-Hydroxypimeloyl-[acp] methyl ester + NADP+ (R10120, EC 1.1.1.100). Catalysed by 3-oxoacyl-[acyl-carrier protein] reductase: fabG.
Step 8: 3-Hydroxypimeloyl-[acp] methyl ester => Enoylpimeloyl-[acp] methyl ester. 3-Hydroxypimeloyl-[acp] methyl ester <=> Enoylpimeloyl-[acp] methyl ester + H2O (R10121, EC 4.2.1.59). Catalysed by 3-hydroxyacyl-[acyl-carrier-protein] dehydratase: AU38_01160.
Step 9: Enoylpimeloyl-[acp] methyl ester => Pimeloyl-[acyl-carrier protein] methyl ester. Enoylpimeloyl-[acp] methyl ester + NADPH + H+ <=> Pimeloyl-[acyl-carrier protein] methyl ester + NADP+ (R10122, EC 1.3.1.10). Catalysed by enoyl-[acyl-carrier protein] reductase I: AU38_06870.
Step 10: Pimeloyl-[acyl-carrier protein] methyl ester => Pimeloyl-[acyl-carrier protein]. Pimeloyl-[acyl-carrier protein] methyl ester + H2O <=> Pimeloyl-[acyl-carrier protein] + Methanol (R09725, EC 3.1.1.85). Catalysed by pimeloyl-[acyl-carrier protein] methyl ester esterase: AU38_17015.

## Biotin biosynthesis, pimeloyl-ACP/CoA => biotin (module M00123, complete in this genome)
Step 1: Pimeloyl-[acyl-carrier protein] => 8-Amino-7-oxononanoate. Pimeloyl-[acyl-carrier protein] + L-Alanine <=> 8-Amino-7-oxononanoate + Acyl-carrier protein + CO2 (R10124, EC 2.3.1.47). Catalysed by 8-amino-7-oxononanoate synthase: AU38_03850.
Step 2: New starting compound: Pimeloyl-CoA => 8-Amino-7-oxononanoate. Pimeloyl-CoA + L-Alanine <=> 8-Amino-7-oxononanoate + CoA + CO2 (R03210, EC 2.3.1.47). Catalysed by 8-amino-7-oxononanoate synthase: AU38_03850.
Step 3: 8-Amino-7-oxononanoate => 7,8-Diaminononanoate. S-Adenosyl-L-methionine + 8-Amino-7-oxononanoate <=> S-Adenosyl-4-methylthio-2-oxobutanoate + 7,8-Diaminononanoate (R03231, EC 2.6.1.62). Catalysed by adenosylmethionine---8-amino-7-oxononanoate aminotransferase: AU38_03840.
Step 4: 7,8-Diaminononanoate => Dethiobiotin. ATP + 7,8-Diaminononanoate + CO2 <=> ADP + Orthophosphate + Dethiobiotin (R03182, EC 6.3.3.3). Catalysed by dethiobiotin synthetase: bioD (AU38_03860), AU38_08065.
Step 5: Dethiobiotin => Biotin. Dethiobiotin + Sulfur donor + 2 S-Adenosyl-L-methionine + 2 e- + 2 H+ <=> Biotin + 2 L-Methionine + 2 5'-Deoxyadenosine (R01078, EC 2.8.1.6). Catalysed by biotin synthase: AU38_03845.

## Further reactions
  8-Amino-7-(carboxyamino)nonanoate => Dethiobiotin. 8-Amino-7-(carboxyamino)nonanoate + ATP <=> Dethiobiotin + ADP + Orthophosphate (R12934, EC 6.3.3.3). Catalysed by dethiobiotin synthetase: bioD, AU38_08065.
  Biotin => Biotinyl-5'-AMP. ATP + Biotin <=> Diphosphate + Biotinyl-5'-AMP (R01074, EC 6.3.4.15). Catalysed by BirA family transcriptional regulator, biotin operon repressor / biotin---[acetyl-CoA-carboxylase] ligase: AU38_20320.
  Biotinyl-5'-AMP => Holo-[carboxylase]. Biotinyl-5'-AMP + Apo-[carboxylase] <=> AMP + Holo-[carboxylase] (R05145, EC 6.3.4.15). Catalysed by BirA family transcriptional regulator, biotin operon repressor / biotin---[acetyl-CoA-carboxylase] ligase: AU38_20320.
  Biotin sulfoxide => Biotin. Biotin sulfoxide + NADPH + H+ <=> Biotin + NADP+ + H2O (R10127, EC 1.-.-.-). Catalysed by biotin/methionine sulfoxide reductase: AU38_17705.

## Modules complete in this genome
  Biotin biosynthesis, pimeloyl-ACP/CoA => biotin (M00123)
  Pimeloyl-ACP biosynthesis, BioC-BioH pathway, malonyl-ACP => pimeloyl-ACP (M00572)
